A KEGG organism pathway
Organism: Thalassotalea sp. LPB0316 (Prokaryotes > Bacteria > other Gammaproteobacteria > Thalassotalea)
Genes are placed on KEGG's reference pathway by orthology. The organism may not use every step.

[Reaction sequence 1]
Step 1: Pyruvate => (S)-2-Acetolactate. (S)-2-Acetolactate + CO2 <=> 2 Pyruvate (R00226, EC 2.2.1.6). Catalysed by acetolactate synthase I/II/III large subunit: LP316_02915, LP316_09915; acetolactate synthase I/III small subunit: ilvN (LP316_09910); acetolactate synthase II small subunit: ilvM (LP316_02910).
Step 2: (S)-2-Acetolactate <=> 3-Hydroxy-3-methyl-2-oxobutanoic acid (R05071, EC 1.1.1.86). Catalysed by ketol-acid reductoisomerase: ilvC (LP316_02930).
Step 3: 3-Hydroxy-3-methyl-2-oxobutanoic acid => (R)-2,3-Dihydroxy-3-methylbutanoate. (R)-2,3-Dihydroxy-3-methylbutanoate + NADP+ <=> 3-Hydroxy-3-methyl-2-oxobutanoic acid + NADPH + H+ (R04440, EC 1.1.1.86). Catalysed by ketol-acid reductoisomerase: ilvC.
  Alternative to steps 2-3: (S)-2-Acetolactate => (R)-2,3-Dihydroxy-3-methylbutanoate. (R)-2,3-Dihydroxy-3-methylbutanoate + NADP+ <=> (S)-2-Acetolactate + NADPH + H+ (R04439, EC 1.1.1.86). Catalysed by ketol-acid reductoisomerase: ilvC.
Step 4: (R)-2,3-Dihydroxy-3-methylbutanoate => 3-Methyl-2-oxobutanoic acid. (R)-2,3-Dihydroxy-3-methylbutanoate <=> 3-Methyl-2-oxobutanoic acid + H2O (R04441, EC 4.2.1.9). Catalysed by dihydroxy-acid dehydratase: ilvD (LP316_02900).
Step 5: 3-Methyl-2-oxobutanoic acid <=> L-Valine. L-Valine + 2-Oxoglutarate <=> 3-Methyl-2-oxobutanoic acid + L-Glutamate (R01214, EC 2.6.1.42). Catalysed by branched-chain amino acid aminotransferase: LP316_02905.
Step 6: New starting compound: 2-Oxobutanoate => (S)-2-Aceto-2-hydroxybutanoate. Pyruvate + 2-Oxobutanoate <=> (S)-2-Aceto-2-hydroxybutanoate + CO2 (R08648, EC 2.2.1.6). Catalysed by acetolactate synthase I/II/III large subunit: LP316_02915, LP316_09915; acetolactate synthase I/III small subunit: ilvN; acetolactate synthase II small subunit: ilvM.
Step 7: (S)-2-Aceto-2-hydroxybutanoate <=> (R)-3-Hydroxy-3-methyl-2-oxopentanoate (R05069, EC 1.1.1.86). Catalysed by ketol-acid reductoisomerase: ilvC.
Step 8: (R)-3-Hydroxy-3-methyl-2-oxopentanoate => (R)-2,3-Dihydroxy-3-methylpentanoate. (R)-2,3-Dihydroxy-3-methylpentanoate + NADP+ <=> (R)-3-Hydroxy-3-methyl-2-oxopentanoate + NADPH + H+ (R05068, EC 1.1.1.86). Catalysed by ketol-acid reductoisomerase: ilvC.
Step 9: (R)-2,3-Dihydroxy-3-methylpentanoate => (S)-3-Methyl-2-oxopentanoic acid. (R)-2,3-Dihydroxy-3-methylpentanoate <=> (S)-3-Methyl-2-oxopentanoic acid + H2O (R05070, EC 4.2.1.9). Catalysed by dihydroxy-acid dehydratase: ilvD.
Step 10: (S)-3-Methyl-2-oxopentanoic acid <=> L-Isoleucine. L-Isoleucine + 2-Oxoglutarate <=> (S)-3-Methyl-2-oxopentanoic acid + L-Glutamate (R02199, EC 2.6.1.42). Catalysed by branched-chain amino acid aminotransferase: LP316_02905.

[Reaction sequence 2 (genes listed for only part of it)]
Step 1: L-Aspartate => 4-Phospho-L-aspartate. ATP + L-Aspartate <=> ADP + 4-Phospho-L-aspartate (R00480, EC 2.7.2.4). Catalysed by aspartate kinase: lysC (LP316_09405); bifunctional aspartokinase / homoserine dehydrogenase 1: thrA (LP316_15750).
Step 2: 4-Phospho-L-aspartate => L-Aspartate 4-semialdehyde. L-Aspartate 4-semialdehyde + Orthophosphate + NADP+ <=> 4-Phospho-L-aspartate + NADPH + H+ (R02291, EC 1.2.1.11). Catalysed by aspartate-semialdehyde dehydrogenase: LP316_13405.
Step 3: L-Aspartate 4-semialdehyde => L-Homoserine. L-Homoserine + NAD+ <=> L-Aspartate 4-semialdehyde + NADH + H+ (R01773, EC 1.1.1.3). Catalysed by bifunctional aspartokinase / homoserine dehydrogenase 1: thrA. Alternatively: L-Homoserine + NADP+ <=> L-Aspartate 4-semialdehyde + NADPH + H+ (R01775, EC 1.1.1.3). Catalysed by bifunctional aspartokinase / homoserine dehydrogenase 1: thrA.
Step 4: L-Homoserine => O-Succinyl-L-homoserine. Succinyl-CoA + L-Homoserine <=> CoA + O-Succinyl-L-homoserine (R01777, EC 2.3.1.46). Catalysed by homoserine O-succinyltransferase/O-acetyltransferase: metA (LP316_14760).
Step 5: O-Succinyl-L-homoserine => L-Cystathionine. O-Succinyl-L-homoserine + L-Cysteine <=> L-Cystathionine + Succinate (R03260, EC 2.5.1.48). Catalysed by cystathionine gamma-synthase: metB (LP316_04380).
Step 6: From the product of step 3: L-Homoserine => O-Phospho-L-homoserine. ATP + L-Homoserine <=> ADP + O-Phospho-L-homoserine (R01771, EC 2.7.1.39). Catalysed by homoserine kinase: thrB (LP316_15745).
Step 7: O-Phospho-L-homoserine => L-Cystathionine. Reaction R13363. No gene is listed for this step.
Step 8: L-Cystathionine => L-Homocysteine. L-Cystathionine + H2O <=> L-Homocysteine + Ammonia + Pyruvate (R01286, EC 4.4.1.13). Catalysed by cysteine-S-conjugate beta-lyase: LP316_11265.
Step 9: L-Homocysteine => L-Methionine. 5-Methyltetrahydrofolate + L-Homocysteine <=> Tetrahydrofolate + L-Methionine (R00946, EC 2.1.1.13). Catalysed by 5-methyltetrahydrofolate--homocysteine methyltransferase: metH (LP316_14755).

[Reaction sequence 3]
Step 1: 5-Phospho-alpha-D-ribose 1-diphosphate => 1-(5-Phospho-D-ribosyl)-ATP. 1-(5-Phospho-D-ribosyl)-ATP + Diphosphate <=> ATP + 5-Phospho-alpha-D-ribose 1-diphosphate (R01071, EC 2.4.2.17). Catalysed by ATP phosphoribosyltransferase: hisG (LP316_09760).
Step 2: 1-(5-Phospho-D-ribosyl)-ATP => Phosphoribosyl-AMP. 1-(5-Phospho-D-ribosyl)-ATP + H2O <=> Phosphoribosyl-AMP + Diphosphate (R04035, EC 3.6.1.31). Catalysed by phosphoribosyl-AMP cyclohydrolase / phosphoribosyl-ATP pyrophosphohydrolase: LP316_09725.
Step 3: Phosphoribosyl-AMP => 5-(5-Phospho-D-ribosylaminoformimino)-1-(5-phosphoribosyl)-imidazole-4-carboxamide. Phosphoribosyl-AMP + H2O <=> 5-(5-Phospho-D-ribosylaminoformimino)-1-(5-phosphoribosyl)-imidazole-4-carboxamide (R04037, EC 3.5.4.19). Catalysed by phosphoribosyl-AMP cyclohydrolase / phosphoribosyl-ATP pyrophosphohydrolase: LP316_09725.
Step 4: 5-(5-Phospho-D-ribosylaminoformimino)-1-(5-phosphoribosyl)-imidazole-4-carboxamide <=> N-(5'-Phospho-D-1'-ribulosylformimino)-5-amino-1-(5''-phospho-D-ribosyl)-4-imidazolecarboxamide (R04640, EC 5.3.1.16). Catalysed by phosphoribosylformimino-5-aminoimidazole carboxamide ribotide isomerase: hisA (LP316_09735).
Step 5: N-(5'-Phospho-D-1'-ribulosylformimino)-5-amino-1-(5''-phospho-D-ribosyl)-4-imidazolecarboxamide => D-erythro-1-(Imidazol-4-yl)glycerol 3-phosphate. N-(5'-Phospho-D-1'-ribulosylformimino)-5-amino-1-(5''-phospho-D-ribosyl)-4-imidazolecarboxamide + L-Glutamine <=> D-erythro-1-(Imidazol-4-yl)glycerol 3-phosphate + 1-(5'-Phosphoribosyl)-5-amino-4-imidazolecarboxamide + L-Glutamate (R04558, EC 4.3.2.10). Catalysed by imidazole glycerol-phosphate synthase subunit HisF: hisF (LP316_09730); imidazole glycerol-phosphate synthase subunit HisH: hisH (LP316_09740).
Step 6: D-erythro-1-(Imidazol-4-yl)glycerol 3-phosphate => 3-(Imidazol-4-yl)-2-oxopropyl phosphate. D-erythro-1-(Imidazol-4-yl)glycerol 3-phosphate <=> 3-(Imidazol-4-yl)-2-oxopropyl phosphate + H2O (R03457, EC 4.2.1.19). Catalysed by imidazoleglycerol-phosphate dehydratase / histidinol-phosphatase: hisB (LP316_09745).
Step 7: 3-(Imidazol-4-yl)-2-oxopropyl phosphate => L-Histidinol phosphate. L-Histidinol phosphate + 2-Oxoglutarate <=> 3-(Imidazol-4-yl)-2-oxopropyl phosphate + L-Glutamate (R03243, EC 2.6.1.9). Catalysed by histidinol-phosphate aminotransferase: hisC (LP316_09750).
Step 8: L-Histidinol phosphate => L-Histidinol. L-Histidinol phosphate + H2O <=> L-Histidinol + Orthophosphate (R03013, EC 3.1.3.15). Catalysed by imidazoleglycerol-phosphate dehydratase / histidinol-phosphatase: hisB.
Step 9: L-Histidinol => L-Histidinal. L-Histidinol + NAD+ <=> L-Histidinal + NADH + H+ (R03012, EC 1.1.1.23). Catalysed by histidinol dehydrogenase: hisD (LP316_09755).
Step 10: L-Histidinal => L-Histidine. L-Histidinal + H2O + NAD+ <=> L-Histidine + NADH + H+ (R01163, EC 1.1.1.23). Catalysed by histidinol dehydrogenase: hisD.

[Reaction sequence 4]
Step 1: Phosphoenolpyruvate + D-Erythrose 4-phosphate => 2-Dehydro-3-deoxy-D-arabino-heptonate 7-phosphate. Phosphoenolpyruvate + D-Erythrose 4-phosphate + H2O <=> 2-Dehydro-3-deoxy-D-arabino-heptonate 7-phosphate + Orthophosphate (R01826, EC 2.5.1.54). Catalysed by 3-deoxy-7-phosphoheptulonate synthase: LP316_06520, LP316_11365, aroG (LP316_11390); 3-deoxy-7-phosphoheptulonate synthase: aroF (LP316_10030).
Step 2: 2-Dehydro-3-deoxy-D-arabino-heptonate 7-phosphate => 3-Dehydroquinate. 2-Dehydro-3-deoxy-D-arabino-heptonate 7-phosphate <=> 3-Dehydroquinate + Orthophosphate (R03083, EC 4.2.3.4). Catalysed by 3-dehydroquinate synthase: aroB (LP316_04480).
Step 3: 3-Dehydroquinate => 3-Dehydroshikimate. 3-Dehydroquinate <=> 3-Dehydroshikimate + H2O (R03084, EC 4.2.1.10). Catalysed by 3-dehydroquinate dehydratase II: aroQ (LP316_05080).
Step 4: 3-Dehydroshikimate => Shikimate. Shikimate + NADP+ <=> 3-Dehydroshikimate + NADPH + H+ (R02413, EC 1.1.1.25). Catalysed by shikimate dehydrogenase: aroE (LP316_03665).
Step 5: Shikimate => Shikimate 3-phosphate. ATP + Shikimate <=> ADP + Shikimate 3-phosphate (R02412, EC 2.7.1.71). Catalysed by shikimate kinase: aroK (LP316_04475).
Step 6: Shikimate 3-phosphate => 5-O-(1-Carboxyvinyl)-3-phosphoshikimate. Phosphoenolpyruvate + Shikimate 3-phosphate <=> Orthophosphate + 5-O-(1-Carboxyvinyl)-3-phosphoshikimate (R03460, EC 2.5.1.19). Catalysed by 3-phosphoshikimate 1-carboxyvinyltransferase: aroA (LP316_10695).
Step 7: 5-O-(1-Carboxyvinyl)-3-phosphoshikimate => Chorismate. 5-O-(1-Carboxyvinyl)-3-phosphoshikimate <=> Chorismate + Orthophosphate (R01714, EC 4.2.3.5). Catalysed by chorismate synthase: aroC (LP316_08730).

[Reaction sequence 5]
Step 1: Chorismate => Anthranilate. Chorismate + Ammonia <=> Anthranilate + Pyruvate + H2O (R00985, EC 4.1.3.27). Catalysed by anthranilate synthase component I: LP316_10025; anthranilate synthase component II: LP316_01905, LP316_10020. Alternatively: Chorismate + L-Glutamine <=> Anthranilate + Pyruvate + L-Glutamate (R00986, EC 4.1.3.27). Catalysed by anthranilate synthase component I: LP316_10025; anthranilate synthase component II: LP316_01905, LP316_10020.
Step 2: Anthranilate => N-(5-Phospho-D-ribosyl)anthranilate. N-(5-Phospho-D-ribosyl)anthranilate + Diphosphate <=> Anthranilate + 5-Phospho-alpha-D-ribose 1-diphosphate (R01073, EC 2.4.2.18). Catalysed by anthranilate phosphoribosyltransferase: trpD (LP316_10015).
Step 3: N-(5-Phospho-D-ribosyl)anthranilate <=> 1-(2-Carboxyphenylamino)-1-deoxy-D-ribulose 5-phosphate (R03509, EC 5.3.1.24). Catalysed by indole-3-glycerol phosphate synthase / phosphoribosylanthranilate isomerase: trpCF (LP316_10010).
Step 4: 1-(2-Carboxyphenylamino)-1-deoxy-D-ribulose 5-phosphate => Indoleglycerol phosphate. 1-(2-Carboxyphenylamino)-1-deoxy-D-ribulose 5-phosphate <=> Indoleglycerol phosphate + CO2 + H2O (R03508, EC 4.1.1.48). Catalysed by indole-3-glycerol phosphate synthase / phosphoribosylanthranilate isomerase: trpCF.
Step 5: Indoleglycerol phosphate => L-Tryptophan. L-Serine + Indoleglycerol phosphate <=> L-Tryptophan + D-Glyceraldehyde 3-phosphate + H2O (R02722, EC 4.2.1.20). Catalysed by tryptophan synthase alpha chain: trpA (LP316_10000); tryptophan synthase beta chain: trpB (LP316_10005).

[Reaction sequence 6]
Step 1: Glycerone phosphate <=> D-Glyceraldehyde 3-phosphate. D-Glyceraldehyde 3-phosphate <=> Glycerone phosphate (R01015, EC 5.3.1.1). Catalysed by triosephosphate isomerase (TIM): LP316_13180.
Step 2: D-Glyceraldehyde 3-phosphate <=> 3-Phospho-D-glyceroyl phosphate. D-Glyceraldehyde 3-phosphate + Orthophosphate + NAD+ <=> 3-Phospho-D-glyceroyl phosphate + NADH + H+ (R01061, EC 1.2.1.12). Catalysed by glyceraldehyde 3-phosphate dehydrogenase (phosphorylating): LP316_11930, gap (LP316_11950).
Step 3: 3-Phospho-D-glyceroyl phosphate <=> 3-Phospho-D-glycerate. ATP + 3-Phospho-D-glycerate <=> ADP + 3-Phospho-D-glyceroyl phosphate (R01512, EC 2.7.2.3). Catalysed by phosphoglycerate kinase: LP316_13805.
Step 4: 3-Phospho-D-glycerate <=> 2-Phospho-D-glycerate. 2-Phospho-D-glycerate <=> 3-Phospho-D-glycerate (R01518, EC 5.4.2.12). Catalysed by 2,3-bisphosphoglycerate-independent phosphoglycerate mutase: LP316_04230.
Step 5: 2-Phospho-D-glycerate <=> Phosphoenolpyruvate. 2-Phospho-D-glycerate <=> Phosphoenolpyruvate + H2O (R00658, EC 4.2.1.11). Catalysed by enolase 1/2/3: eno (LP316_15910).
Step 6: Phosphoenolpyruvate => Pyruvate. ATP + Pyruvate <=> ADP + Phosphoenolpyruvate (R00200, EC 2.7.1.40). Catalysed by pyruvate kinase: pyk (LP316_11080).

[Reaction sequence 7]
Step 1: D-Fructose 6-phosphate + D-Glyceraldehyde 3-phosphate <=> D-Erythrose 4-phosphate + D-Xylulose 5-phosphate (R01067, EC 2.2.1.1). Catalysed by transketolase: tkt (LP316_13795).
Step 2: D-Erythrose 4-phosphate + D-Fructose 6-phosphate <=> Sedoheptulose 7-phosphate + D-Glyceraldehyde 3-phosphate. Sedoheptulose 7-phosphate + D-Glyceraldehyde 3-phosphate <=> D-Erythrose 4-phosphate + D-Fructose 6-phosphate (R08575, EC 2.2.1.2). Catalysed by transaldolase: tal (LP316_07080).
Step 3: Sedoheptulose 7-phosphate + D-Glyceraldehyde 3-phosphate <=> D-Ribose 5-phosphate + D-Xylulose 5-phosphate (R01641, EC 2.2.1.1). Catalysed by transketolase: tkt.
Step 4: D-Xylulose 5-phosphate <=> D-Ribulose 5-phosphate. D-Ribulose 5-phosphate <=> D-Xylulose 5-phosphate (R01529, EC 5.1.3.1). Catalysed by ribulose-phosphate 3-epimerase: rpe (LP316_02370).
Step 5: D-Ribulose 5-phosphate <=> D-Ribose 5-phosphate. D-Ribose 5-phosphate <=> D-Ribulose 5-phosphate (R01056, EC 5.3.1.6). Catalysed by ribose 5-phosphate isomerase A: rpiA (LP316_08445).

[Reaction sequence 8]
Step 1: Oxaloacetate + Acetyl-CoA => Citrate. Citrate + CoA <=> Acetyl-CoA + H2O + Oxaloacetate (R00351, EC 2.3.3.1, 2.3.3.5). Catalysed by citrate synthase: LP316_08000; 2-methylcitrate synthase: prpC (LP316_10835).
Step 2: Citrate => Isocitrate. Citrate <=> cis-Aconitate + H2O (R01325, EC 4.2.1.3). Catalysed by aconitate hydratase 2 / 2-methylisocitrate dehydratase: acnB (LP316_00720), LP316_00725. Then: Isocitrate <=> cis-Aconitate + H2O (R01900, EC 4.2.1.3). Catalysed by aconitate hydratase 2 / 2-methylisocitrate dehydratase: acnB, LP316_00725. Alternatively: Citrate <=> Isocitrate (R01324, EC 4.2.1.3). Catalysed by aconitate hydratase 2 / 2-methylisocitrate dehydratase: acnB, LP316_00725.
Step 3: Isocitrate => 2-Oxoglutarate. Isocitrate + NADP+ <=> Oxalosuccinate + NADPH + H+ (R01899, EC 1.1.1.42). Catalysed by isocitrate dehydrogenase: LP316_11310, icd (LP316_12060). Then: Oxalosuccinate <=> 2-Oxoglutarate + CO2 (R00268, EC 1.1.1.42). Catalysed by isocitrate dehydrogenase: LP316_11310, icd. Alternatively: Isocitrate + NADP+ <=> 2-Oxoglutarate + CO2 + NADPH + H+ (R00267, EC 1.1.1.42). Catalysed by isocitrate dehydrogenase: LP316_11310, icd. Alternatively: Isocitrate + NAD+ <=> 2-Oxoglutarate + CO2 + NADH + H+ (R00709, EC 1.1.1.41). Catalysed by isocitrate dehydrogenase (NAD+): LP316_09190.

[Reaction sequence 9]
Step 1: 3-Phospho-D-glycerate <=> 3-Phosphonooxypyruvate. 3-Phospho-D-glycerate + NAD+ <=> 3-Phosphonooxypyruvate + NADH + H+ (R01513, EC 1.1.1.95). Catalysed by D-3-phosphoglycerate dehydrogenase / 2-oxoglutarate reductase: serA (LP316_08440).
Step 2: 3-Phosphonooxypyruvate <=> O-Phospho-L-serine. O-Phospho-L-serine + 2-Oxoglutarate <=> 3-Phosphonooxypyruvate + L-Glutamate (R04173, EC 2.6.1.52). Catalysed by phosphoserine aminotransferase: serC (LP316_10690).
Step 3: O-Phospho-L-serine => L-Serine. O-Phospho-L-serine + H2O <=> L-Serine + Orthophosphate (R00582, EC 3.1.3.3). Catalysed by phosphoserine phosphatase: serB (LP316_14665).

[Reaction sequence 10]
Step 1: L-Glutamate => L-Glutamyl 5-phosphate. ATP + L-Glutamate <=> ADP + L-Glutamyl 5-phosphate (R00239, EC 2.7.2.11). Catalysed by glutamate 5-kinase: proB (LP316_02940).
Step 2: L-Glutamyl 5-phosphate => L-Glutamate 5-semialdehyde. L-Glutamate 5-semialdehyde + Orthophosphate + NADP+ <=> L-Glutamyl 5-phosphate + NADPH + H+ (R03313, EC 1.2.1.41). Catalysed by glutamate-5-semialdehyde dehydrogenase: LP316_02935.
Step 3: L-Glutamate 5-semialdehyde => (S)-1-Pyrroline-5-carboxylate. L-Glutamate 5-semialdehyde <=> (S)-1-Pyrroline-5-carboxylate + H2O (R03314). Non-enzymatic.
Step 4: (S)-1-Pyrroline-5-carboxylate => L-Proline. L-Proline + NADP+ <=> (S)-1-Pyrroline-5-carboxylate + NADPH + H+ (R01251, EC 1.5.1.2). Catalysed by pyrroline-5-carboxylate reductase: LP316_15620.

[Reaction sequence 11]
Step 1: Carbamoyl phosphate + L-Ornithine => L-Citrulline. Carbamoyl phosphate + L-Ornithine <=> Orthophosphate + L-Citrulline (R01398, EC 2.1.3.3). Catalysed by ornithine carbamoyltransferase: LP316_04405.
Step 2: L-Citrulline + L-Aspartate => N-(L-Arginino)succinate. ATP + L-Citrulline + L-Aspartate <=> AMP + Diphosphate + N-(L-Arginino)succinate (R01954, EC 6.3.4.5). Catalysed by argininosuccinate synthase: LP316_04410.
Step 3: N-(L-Arginino)succinate => L-Arginine + Fumarate. N-(L-Arginino)succinate <=> Fumarate + L-Arginine (R01086, EC 4.3.2.1). Catalysed by argininosuccinate lyase / amino-acid N-acetyltransferase: argH (LP316_04415).

[Reaction sequence 12]
Step 1: L-Serine => O-Acetyl-L-serine. L-Serine + Acetyl-CoA <=> O-Acetyl-L-serine + CoA (R00586, EC 2.3.1.30). Catalysed by serine O-acetyltransferase: LP316_04170, LP316_04525, cysE (LP316_14030).
Step 2: O-Acetyl-L-serine + Hydrogen sulfide => L-Cysteine. O-Acetyl-L-serine + Hydrogen sulfide <=> L-Cysteine + Acetate (R00897, EC 2.5.1.47). Catalysed by cysteine synthase: cysK (LP316_10340).

[Reaction sequence 13 (genes listed for only part of it)]
Step 1: L-Aspartate => 4-Phospho-L-aspartate. Reaction R00480 (lysC, thrA), as in step 1 of reaction sequence 2.
Step 2: 4-Phospho-L-aspartate => L-Aspartate 4-semialdehyde. Reaction R02291 (LP316_13405), as in step 2 of reaction sequence 2.
Step 3: L-Aspartate 4-semialdehyde => (2S,4S)-4-Hydroxy-2,3,4,5-tetrahydrodipicolinate. Reaction R10147. No gene is listed for this step.
Step 4: (2S,4S)-4-Hydroxy-2,3,4,5-tetrahydrodipicolinate => 2,3,4,5-Tetrahydrodipicolinate. 2,3,4,5-Tetrahydrodipicolinate + NAD+ + H2O <=> (2S,4S)-4-Hydroxy-2,3,4,5-tetrahydrodipicolinate + NADH + H+ (R04198, EC 1.17.1.8). Catalysed by 4-hydroxy-tetrahydrodipicolinate reductase: dapB (LP316_13230). Alternatively: 2,3,4,5-Tetrahydrodipicolinate + NADP+ + H2O <=> (2S,4S)-4-Hydroxy-2,3,4,5-tetrahydrodipicolinate + NADPH + H+ (R04199, EC 1.17.1.8). Catalysed by 4-hydroxy-tetrahydrodipicolinate reductase: dapB.
Step 5: 2,3,4,5-Tetrahydrodipicolinate => N-Succinyl-2-L-amino-6-oxoheptanedioate. Succinyl-CoA + 2,3,4,5-Tetrahydrodipicolinate + H2O <=> CoA + N-Succinyl-2-L-amino-6-oxoheptanedioate (R04365, EC 2.3.1.117). Catalysed by 2,3,4,5-tetrahydropyridine-2,6-dicarboxylate N-succinyltransferase: LP316_01655, dapD (LP316_12530).
Step 6: N-Succinyl-2-L-amino-6-oxoheptanedioate => N-Succinyl-LL-2,6-diaminoheptanedioate. N-Succinyl-LL-2,6-diaminoheptanedioate + 2-Oxoglutarate <=> N-Succinyl-2-L-amino-6-oxoheptanedioate + L-Glutamate (R04475, EC 2.6.1.17). Catalysed by acetylornithine/N-succinyldiaminopimelate aminotransferase: LP316_01915.
Step 7: N-Succinyl-LL-2,6-diaminoheptanedioate => LL-2,6-Diaminoheptanedioate. N-Succinyl-LL-2,6-diaminoheptanedioate + H2O <=> Succinate + LL-2,6-Diaminoheptanedioate (R02734, EC 3.5.1.18). Catalysed by succinyl-diaminopimelate desuccinylase: dapE (LP316_12820).
Step 8: LL-2,6-Diaminoheptanedioate <=> meso-2,6-Diaminoheptanedioate (R02735, EC 5.1.1.7). Catalysed by diaminopimelate epimerase: dapF (LP316_03055).
Step 9: meso-2,6-Diaminoheptanedioate => L-Lysine. meso-2,6-Diaminoheptanedioate <=> L-Lysine + CO2 (R00451, EC 4.1.1.20). Catalysed by diaminopimelate decarboxylase: lysA (LP316_03060).

[Reaction sequence 14 (genes listed for only part of it)]
Step 1: L-Glutamate => N-Acetyl-L-glutamate. Acetyl-CoA + L-Glutamate <=> CoA + N-Acetyl-L-glutamate (R00259, EC 2.3.1.1). Catalysed by argininosuccinate lyase / amino-acid N-acetyltransferase: argH; amino-acid N-acetyltransferase: argA (LP316_04420).
Step 2: N-Acetyl-L-glutamate => N-Acetyl-L-glutamate 5-phosphate. ATP + N-Acetyl-L-glutamate <=> ADP + N-Acetyl-L-glutamate 5-phosphate (R02649, EC 2.7.2.8). Catalysed by acetylglutamate kinase: argB (LP316_04400).
Step 3: N-Acetyl-L-glutamate 5-phosphate => N-Acetyl-L-glutamate 5-semialdehyde. N-Acetyl-L-glutamate 5-semialdehyde + Orthophosphate + NADP+ <=> N-Acetyl-L-glutamate 5-phosphate + NADPH + H+ (R03443, EC 1.2.1.38). Catalysed by N-acetyl-gamma-glutamyl-phosphate reductase: argC (LP316_04395).
Step 4: N-Acetyl-L-glutamate 5-semialdehyde => N-Acetylornithine. N-Acetylornithine + 2-Oxoglutarate <=> N-Acetyl-L-glutamate 5-semialdehyde + L-Glutamate (R02283, EC 2.6.1.11). Catalysed by acetylornithine/N-succinyldiaminopimelate aminotransferase: LP316_01915.
Step 5: N-Acetylornithine => L-Ornithine. Reaction R00669 or R02282. No gene is listed for this step.

[Reaction sequence 15]
Step 1: Chorismate <=> Prephenate (R01715, EC 5.4.99.5). Catalysed by chorismate mutase / prephenate dehydratase: pheA (LP316_06570); chorismate mutase / prephenate dehydrogenase: tyrA (LP316_06525).
Step 2: Prephenate => Phenylpyruvate. Prephenate <=> Phenylpyruvate + H2O + CO2 (R01373, EC 4.2.1.51). Catalysed by chorismate mutase / prephenate dehydratase: pheA.
Step 3: Phenylpyruvate => L-Phenylalanine. L-Phenylalanine + 2-Oxoglutarate <=> Phenylpyruvate + L-Glutamate (R00694, EC 2.6.1.1, 2.6.1.9). Catalysed by aspartate aminotransferase: LP316_02810; histidinol-phosphate aminotransferase: hisC.

[Reaction sequence 16]
Step 1: Chorismate => Prephenate. Reaction R01715 (pheA, tyrA), as in step 1 of reaction sequence 15.
Step 2: Prephenate => 3-(4-Hydroxyphenyl)pyruvate. Prephenate + NAD+ <=> 3-(4-Hydroxyphenyl)pyruvate + CO2 + NADH + H+ (R01728, EC 1.3.1.12). Catalysed by chorismate mutase / prephenate dehydrogenase: tyrA.
Step 3: 3-(4-Hydroxyphenyl)pyruvate => L-Tyrosine. L-Tyrosine + 2-Oxoglutarate <=> 3-(4-Hydroxyphenyl)pyruvate + L-Glutamate (R00734, EC 2.6.1.1, 2.6.1.9). Catalysed by aspartate aminotransferase: LP316_02810; histidinol-phosphate aminotransferase: hisC.

[Reaction sequence 17 (genes listed for only part of it)]
Step 1: Pyruvate => (R)-2-Methylmalate. Reaction R07399. No gene is listed for this step.
Step 2: (R)-2-Methylmalate => 2-Methylmaleate. (R)-2-Methylmalate <=> 2-Methylmaleate + H2O (R03896, EC 4.2.1.35). Catalysed by 3-isopropylmalate/(R)-2-methylmalate dehydratase large subunit: leuC (LP316_06375); 3-isopropylmalate/(R)-2-methylmalate dehydratase small subunit: leuD (LP316_06370).
Step 3: 2-Methylmaleate => D-erythro-3-Methylmalate. 2-Methylmaleate + H2O <=> D-erythro-3-Methylmalate (R03898, EC 4.2.1.35). Catalysed by 3-isopropylmalate/(R)-2-methylmalate dehydratase large subunit: leuC; 3-isopropylmalate/(R)-2-methylmalate dehydratase small subunit: leuD.
Step 4: D-erythro-3-Methylmalate => 2-Oxobutanoate. 2-Oxobutanoate + CO2 + NADH + H+ <=> D-erythro-3-Methylmalate + NAD+ (R00994, EC 1.1.1.85). Catalysed by 3-isopropylmalate dehydrogenase: leuB (LP316_06380).

[Further reactions]
  L-Threonine => 2-Oxobutanoate. L-Threonine <=> 2-Oxobutanoate + Ammonia (R00996, EC 4.3.1.19). Catalysed by threonine dehydratase: ilvA (LP316_02895).
  L-Methionine => S-Adenosyl-L-methionine. Orthophosphate + Diphosphate + S-Adenosyl-L-methionine <=> ATP + L-Methionine + H2O (R00177, EC 2.5.1.6). Catalysed by S-adenosylmethionine synthetase: LP316_15545.
  S-Adenosyl-L-homocysteine => S-Ribosyl-L-homocysteine. S-Adenosyl-L-homocysteine + H2O <=> S-Ribosyl-L-homocysteine + Adenine (R00194, EC 3.2.2.9). Catalysed by adenosylhomocysteine nucleosidase: mtnN (LP316_01750).
  O-Phospho-L-homoserine => L-Threonine. O-Phospho-L-homoserine + H2O <=> L-Threonine + Orthophosphate (R01466, EC 4.2.3.1). Catalysed by threonine synthase: thrC (LP316_15740).
  D-Fructose 1,6-bisphosphate <=> D-Glyceraldehyde 3-phosphate. D-Fructose 1,6-bisphosphate <=> Glycerone phosphate + D-Glyceraldehyde 3-phosphate (R01068, EC 4.1.2.13). Catalysed by fructose-bisphosphate aldolase, class II: fbaA (LP316_05100), LP316_13810.
  L-Arogenate => L-Phenylalanine. L-Arogenate <=> L-Phenylalanine + H2O + CO2 (R00691, EC 4.2.1.51). Catalysed by chorismate mutase / prephenate dehydratase: pheA.
  D-Ribose 5-phosphate => 5-Phospho-alpha-D-ribose 1-diphosphate. ATP + D-Ribose 5-phosphate <=> AMP + 5-Phospho-alpha-D-ribose 1-diphosphate (R01049, EC 2.7.6.1). Catalysed by ribose-phosphate pyrophosphokinase: LP316_09110.
  3-Methyl-2-oxobutanoic acid => alpha-Isopropylmalate. alpha-Isopropylmalate + CoA <=> Acetyl-CoA + 3-Methyl-2-oxobutanoic acid + H2O (R01213, EC 2.3.3.13). Catalysed by 2-isopropylmalate synthase: leuA (LP316_06385).
  alpha-Isopropylmalate => (2R,3S)-3-Isopropylmalate. (2R,3S)-3-Isopropylmalate <=> alpha-Isopropylmalate (R10170, EC 4.2.1.33). Catalysed by 3-isopropylmalate/(R)-2-methylmalate dehydratase large subunit: leuC; 3-isopropylmalate/(R)-2-methylmalate dehydratase small subunit: leuD.
  (2R,3S)-3-Isopropylmalate => 4-Methyl-2-oxopentanoate. (2R,3S)-3-Isopropylmalate + NAD+ <=> 4-Methyl-2-oxopentanoate + CO2 + NADH + H+ (R10052, EC 1.1.1.85). Catalysed by 3-isopropylmalate dehydrogenase: leuB.
  L-Aspartate <=> Oxaloacetate. L-Aspartate + 2-Oxoglutarate <=> Oxaloacetate + L-Glutamate (R00355, EC 2.6.1.1). Catalysed by aspartate aminotransferase: LP316_02810.
  L-Aspartate => L-Asparagine. ATP + L-Aspartate + L-Glutamine + H2O <=> AMP + Diphosphate + L-Asparagine + L-Glutamate (R00578, EC 6.3.5.4). Catalysed by asparagine synthase (glutamine-hydrolysing): asnB (LP316_09415).
  L-Glutamate => L-Glutamine. ATP + L-Glutamate + Ammonia <=> ADP + Orthophosphate + L-Glutamine (R00253, EC 6.3.1.2). Catalysed by glutamine synthetase: glnA (LP316_01510).
  L-Glutamine => L-Glutamate. 2 L-Glutamate + NADP+ <=> L-Glutamine + 2-Oxoglutarate + NADPH + H+ (R00114, EC 1.4.1.13). Catalysed by glutamate synthase (NADPH) large chain: gltB (LP316_01685); glutamate synthase (NADPH) small chain: LP316_01690.
  Glycine <=> L-Serine. 5,10-Methylenetetrahydrofolate + Glycine + H2O <=> Tetrahydrofolate + L-Serine (R00945, EC 2.1.2.1). Catalysed by glycine hydroxymethyltransferase: LP316_06105.
  L-Serine => Pyruvate. L-Serine <=> Pyruvate + Ammonia (R00220, EC 4.3.1.17, 4.3.1.19). Catalysed by L-serine dehydratase: LP316_12735; threonine dehydratase: ilvA.
  2-Oxoglutarate <=> L-Glutamate. L-Alanine + 2-Oxoglutarate <=> Pyruvate + L-Glutamate (R00258, EC 2.6.1.2). Catalysed by alanine-synthesizing transaminase: LP316_09265.
  (S)-1-Pyrroline-5-carboxylate => L-Proline. L-Proline + NAD+ <=> (S)-1-Pyrroline-5-carboxylate + NADH + H+ (R01248, EC 1.5.1.2). Catalysed by pyrroline-5-carboxylate reductase: LP316_15620.
  O-Phospho-L-serine => L-Cysteine. O-Phospho-L-serine + Hydrogen sulfide <=> L-Cysteine + Orthophosphate (R07274, EC 2.5.1.47). Catalysed by cysteine synthase: cysK.
  L-Phenylalanine => L-Tyrosine. Tetrahydrobiopterin + L-Phenylalanine + Oxygen <=> Dihydrobiopterin + L-Tyrosine + H2O (R01795, EC 1.14.16.1). Catalysed by phenylalanine-4-hydroxylase: LP316_07615.
  L-Histidinol => L-Histidine. L-Histidinol + 2 NAD+ + H2O <=> L-Histidine + 2 NADH + 2 H+ (R01158, EC 1.1.1.23). Catalysed by histidinol dehydrogenase: hisD.
  L-Leucine <=> 4-Methyl-2-oxopentanoate. L-Leucine + 2-Oxoglutarate <=> 4-Methyl-2-oxopentanoate + L-Glutamate (R01090, EC 2.6.1.42). Catalysed by branched-chain amino acid aminotransferase: LP316_02905.

This pathway is Biosynthesis of amino acids - Thalassotalea sp. LPB0316.
KEGG pathway thab01230
Class: Pathway map

[Modules complete in this genome]
  Valine/isoleucine biosynthesis, pyruvate => valine / 2-oxobutanoate => isoleucine (M00019)
  Serine biosynthesis, glycerate-3P => serine (M00020)
  Cysteine biosynthesis, serine => cysteine (M00021)
  Shikimate pathway, phosphoenolpyruvate + erythrose-4P => chorismate (M00022)
  Tryptophan biosynthesis, chorismate => tryptophan (M00023)
  Histidine biosynthesis, PRPP => histidine (M00026)
  Citrate cycle, first carbon oxidation, oxaloacetate => 2-oxoglutarate (M00010)
  Glycolysis, core module involving three-carbon compounds (M00002)
  PRPP biosynthesis, ribose-5P => PRPP (M00005)
  Pentose phosphate pathway, non-oxidative phase, fructose-6P => ribose-5P (M00007)
  Proline biosynthesis, glutamate => proline (M00015)
  Methionine biosynthesis, aspartate => homoserine => methionine (M00017)
  Threonine biosynthesis, aspartate => homoserine => threonine (M00018)
  Isoleucine biosynthesis, threonine => 2-oxobutanoate => isoleucine (M00570)
  Leucine biosynthesis, 2-oxoisovalerate => 2-oxoisocaproate (M00432)
  Arginine biosynthesis, ornithine => arginine (M00844)
